877415.0 (lanl/friendlyNets): Streptomycin biosynthesis
Organism: Erysipelotrichaceae bacterium NK3D112
4 reactions and 4 genes.
The model file names no subsystems; reactions are grouped by the subsystem or pathway that their identifiers have in BiGG, VMH, KEGG or MetaCyc, so a group may be only a fragment of its pathway.

- Glucose-1-phosphate + TTP => PPi + dTDPglucose in the cytosol. dTTP:alpha-D-glucose-1-phosphate thymidylyltransferase (EC 2.7.7.24), encoded by MCR4633420.1.
- dTDPglucose => H2O + dTDP-4-oxo-6-deoxy-D-glucose in the cytosol. dTDPglucose 4,6-hydro-lyase (EC 4.2.1.46), encoded by MCR4633416.1.
- dTDP-4-oxo-6-deoxy-D-glucose <=> dTDP-4-oxo-L-rhamnose in the cytosol. dTDP-4-dehydro-6-deoxy-D-glucose 3,5-epimerase (EC 5.1.3.13), encoded by MCR4633419.1.
- dTDP-rhamnose + NADP <=> NADPH + H+ + dTDP-4-oxo-L-rhamnose in the cytosol. dTDP-6-deoxy-L-mannose:NADP+ 4-oxidoreductase (EC 1.1.1.133), encoded by MCR4633415.1.

Genes: MCR4633419.1, MCR4633416.1, MCR4633420.1, MCR4633415.1